Biosynthesis of nucleotide sugars - Pseudomonas canadensis
KEGG pathway pcaa01250
Organism: Pseudomonas canadensis (Prokaryotes > Bacteria > other Gammaproteobacteria > Pseudomonas)
The steps and any description are KEGG's general ones. This genome's genes are matched to them by orthology.
Class: Pathway map

UDP-MurNAc biosynthesis, Fru-6P => UDP-MurNAc (module M00995, complete in this genome):
1) D-Fructose 6-phosphate => D-Glucosamine 6-phosphate. L-Glutamine + D-Fructose 6-phosphate <=> L-Glutamate + D-Glucosamine 6-phosphate (R00768, EC 2.6.1.16). Catalysed by glutamine---fructose-6-phosphate transaminase (isomerizing): glmS (V6L78_03400), V6L78_09305.
2) D-Glucosamine 6-phosphate => alpha-D-Glucosamine 1-phosphate. alpha-D-Glucosamine 1-phosphate <=> D-Glucosamine 6-phosphate (R02060, EC 5.4.2.10). Catalysed by phosphoglucosamine mutase: glmM (V6L78_08210).
3) alpha-D-Glucosamine 1-phosphate => N-Acetyl-alpha-D-glucosamine 1-phosphate. Acetyl-CoA + alpha-D-Glucosamine 1-phosphate <=> CoA + N-Acetyl-alpha-D-glucosamine 1-phosphate (R05332, EC 2.3.1.157). Catalysed by bifunctional UDP-N-acetylglucosamine pyrophosphorylase / glucosamine-1-phosphate N-acetyltransferase: glmU (V6L78_03390); glucosamine-1-phosphate N-acetyltransferase: V6L78_20330.
4) N-Acetyl-alpha-D-glucosamine 1-phosphate => UDP-N-acetyl-alpha-D-glucosamine. UTP + N-Acetyl-alpha-D-glucosamine 1-phosphate <=> Diphosphate + UDP-N-acetyl-alpha-D-glucosamine (R00416, EC 2.7.7.23). Catalysed by bifunctional UDP-N-acetylglucosamine pyrophosphorylase / glucosamine-1-phosphate N-acetyltransferase: glmU.
5) UDP-N-acetyl-alpha-D-glucosamine => UDP-N-acetyl-3-(1-carboxyvinyl)-D-glucosamine. Phosphoenolpyruvate + UDP-N-acetyl-alpha-D-glucosamine <=> UDP-N-acetyl-3-(1-carboxyvinyl)-D-glucosamine + Orthophosphate (R00660, EC 2.5.1.7). Catalysed by UDP-N-acetylglucosamine 1-carboxyvinyltransferase: murA (V6L78_30105).
6) UDP-N-acetyl-3-(1-carboxyvinyl)-D-glucosamine => UDP-N-acetylmuramate. UDP-N-acetylmuramate + NAD+ <=> UDP-N-acetyl-3-(1-carboxyvinyl)-D-glucosamine + NADH + H+ (R03191, EC 1.3.1.98). Catalysed by UDP-N-acetylmuramate dehydrogenase: murB (V6L78_16115). Alternatively: UDP-N-acetylmuramate + NADP+ <=> UDP-N-acetyl-3-(1-carboxyvinyl)-D-glucosamine + NADPH + H+ (R03192, EC 1.3.1.98). Catalysed by UDP-N-acetylmuramate dehydrogenase: murB.

CMP-KDO biosynthesis, ribulose-5P => CMP-KDO (module M00063, complete in this genome):
1) D-Ribulose 5-phosphate => D-Arabinose 5-phosphate. D-Arabinose 5-phosphate <=> D-Ribulose 5-phosphate (R01530, EC 5.3.1.13). Catalysed by arabinose-5-phosphate isomerase: V6L78_30140.
2) D-Arabinose 5-phosphate => 3-Deoxy-D-manno-octulosonate 8-phosphate. 3-Deoxy-D-manno-octulosonate 8-phosphate + Orthophosphate <=> Phosphoenolpyruvate + D-Arabinose 5-phosphate + H2O (R03254, EC 2.5.1.55). Catalysed by 2-dehydro-3-deoxyphosphooctonate aldolase (KDO 8-P synthase): kdsA (V6L78_27935).
3) 3-Deoxy-D-manno-octulosonate 8-phosphate => 3-Deoxy-D-manno-octulosonate. 3-Deoxy-D-manno-octulosonate 8-phosphate + H2O <=> 3-Deoxy-D-manno-octulosonate + Orthophosphate (R03350, EC 3.1.3.45). Catalysed by 3-deoxy-D-manno-octulosonate 8-phosphate phosphatase (KDO 8-P phosphatase): V6L78_30145.
4) 3-Deoxy-D-manno-octulosonate => CMP-3-deoxy-D-manno-octulosonate. CTP + 3-Deoxy-D-manno-octulosonate <=> Diphosphate + CMP-3-deoxy-D-manno-octulosonate (R03351, EC 2.7.7.38). Catalysed by 3-deoxy-manno-octulosonate cytidylyltransferase (CMP-KDO synthetase): kdsB (V6L78_16105).

dTDP-L-Rha biosynthesis, Glc-1P => dTDP-L-Rha (module M00793, complete in this genome):
1) D-Glucose 1-phosphate => dTDP-glucose. dTTP + D-Glucose 1-phosphate <=> Diphosphate + dTDP-glucose (R02328, EC 2.7.7.24). Catalysed by glucose-1-phosphate thymidylyltransferase: rfbA (V6L78_01990).
2) dTDP-glucose => dTDP-4-oxo-6-deoxy-D-glucose. dTDP-glucose <=> dTDP-4-oxo-6-deoxy-D-glucose + H2O (R06513, EC 4.2.1.46). Catalysed by dTDP-glucose 4,6-dehydratase: rfbB (V6L78_01985).
3) dTDP-4-oxo-6-deoxy-D-glucose <=> dTDP-4-dehydro-beta-L-rhamnose (R06514, EC 5.1.3.13). Catalysed by dTDP-4-dehydrorhamnose 3,5-epimerase: rfbC (V6L78_01995).
4) dTDP-4-dehydro-beta-L-rhamnose => dTDP-L-rhamnose. dTDP-L-rhamnose + NADP+ <=> dTDP-4-dehydro-beta-L-rhamnose + NADPH + H+ (R02777, EC 1.1.1.133). Catalysed by dTDP-4-dehydrorhamnose reductase: rfbD (V6L78_02000), V6L78_06770.

UDP-L-FucNAc biosynthesis, UDP-GlcNAc => UDP-L-FucNAc (module M00923, complete in this genome):
1) UDP-N-acetyl-alpha-D-glucosamine => UDP-2-acetamido-2,6-dideoxy-beta-L-arabino-hexos-4-ulose. UDP-N-acetyl-alpha-D-glucosamine <=> UDP-2-acetamido-2,6-dideoxy-beta-L-arabino-hexos-4-ulose + H2O (R09697, EC 4.2.1.115). Catalysed by UDP-N-acetylglucosamine 4,6-dehydratase: V6L78_25830.
2) UDP-2-acetamido-2,6-dideoxy-beta-L-arabino-hexos-4-ulose <=> UDP-2-acetamido-2,6-dideoxy-beta-L-lyxo-4-hexulose (R12553, EC 1.1.1.367). Catalysed by UDP-2-acetamido-2,6-beta-L-arabino-hexul-4-ose reductase: V6L78_25825.
3) UDP-2-acetamido-2,6-dideoxy-beta-L-lyxo-4-hexulose => UDP-2-acetamido-2,6-dideoxy-beta-L-talose. UDP-2-acetamido-2,6-dideoxy-beta-L-lyxo-4-hexulose + NADPH + H+ <=> UDP-2-acetamido-2,6-dideoxy-beta-L-talose + NADP+ (R12552, EC 1.1.1.367). Catalysed by UDP-2-acetamido-2,6-beta-L-arabino-hexul-4-ose reductase: V6L78_25825.
4) UDP-2-acetamido-2,6-dideoxy-beta-L-talose <=> UDP-N-acetyl-beta-L-fucosamine (R10676, EC 5.1.3.28). Catalysed by UDP-N-acetyl-L-fucosamine synthase: wecB (V6L78_25820).

UDP-GalNAcA biosynthesis, UDP-GlcNAc => UDP-GalNAcA (module M01036, complete in this genome):
1) UDP-N-acetyl-alpha-D-glucosamine => UDP-N-acetyl-2-amino-2-deoxy-D-glucuronate. UDP-N-acetyl-alpha-D-glucosamine + 2 NAD+ + H2O <=> UDP-N-acetyl-2-amino-2-deoxy-D-glucuronate + 2 NADH + 2 H+ (R00421, EC 1.1.1.136). Catalysed by UDP-N-acetyl-D-glucosamine/UDP-N-acetyl-D-galactosamine dehydrogenase: tviB (V6L78_24120).
2) UDP-N-acetyl-2-amino-2-deoxy-D-glucuronate <=> UDP-N-acetyl-D-galactosaminuronic acid (R08706, EC 5.1.3.45). Catalysed by UDP-N-acetylglucosamine/UDP-N-acetyl-alpha-D-glucosaminouronate 4-epimerase: V6L78_24115.
3) From the substrate of step 1: UDP-N-acetyl-alpha-D-glucosamine <=> UDP-N-acetyl-D-galactosamine (R00418, EC 5.1.3.7). Catalysed by UDP-N-acetylglucosamine/UDP-N-acetyl-alpha-D-glucosaminouronate 4-epimerase: V6L78_24115.
4) UDP-N-acetyl-D-galactosamine => UDP-N-acetyl-D-galactosaminuronic acid. UDP-N-acetyl-D-galactosamine + 2 NAD+ + H2O <=> UDP-N-acetyl-D-galactosaminuronic acid + 2 NADH + 2 H+ (R06894, EC 1.1.1.-). Catalysed by UDP-N-acetyl-D-glucosamine/UDP-N-acetyl-D-galactosamine dehydrogenase: tviB.

UDP-MurNAc biosynthesis, anhMurNAc => UDP-MurNAc (module M00996, complete in this genome):
1) 1,6-Anhydro-N-acetyl-beta-muramate => N-Acetylmuramic acid 6-phosphate. ATP + 1,6-Anhydro-N-acetyl-beta-muramate + H2O <=> ADP + N-Acetylmuramic acid 6-phosphate (R12755, EC 2.7.1.170). Catalysed by anhydro-N-acetylmuramic acid kinase: V6L78_06420.
2) N-Acetylmuramic acid 6-phosphate => N-Acetylmuramate. N-Acetylmuramic acid 6-phosphate + H2O <=> N-Acetylmuramate + Orthophosphate (R11785, EC 3.1.3.105). Catalysed by N-acetyl-D-muramate 6-phosphate phosphatase: mupP (V6L78_25900).
3) N-Acetylmuramate => N-Acetylmuramic acid alpha-1-phosphate. N-Acetylmuramate + ATP <=> N-Acetylmuramic acid alpha-1-phosphate + ADP (R11024, EC 2.7.1.221). Catalysed by N-acetylmuramate 1-kinase: V6L78_06280.
4) N-Acetylmuramic acid alpha-1-phosphate => UDP-N-acetylmuramate. N-Acetylmuramic acid alpha-1-phosphate + UTP <=> UDP-N-acetylmuramate + Diphosphate (R11025, EC 2.7.7.99). Catalysed by N-acetyl-alpha-D-muramate 1-phosphate uridylyltransferase: V6L78_06285.

UDP-Glc biosynthesis, Glc => UDP-Glc (module M00549, complete in this genome):
1) alpha-D-Glucose => alpha-D-Glucose 6-phosphate. ATP + alpha-D-Glucose <=> ADP + alpha-D-Glucose 6-phosphate (R01786, EC 2.7.1.2). Catalysed by glucokinase: V6L78_09640.
2) alpha-D-Glucose 6-phosphate => D-Glucose 1-phosphate. D-Glucose 1-phosphate <=> alpha-D-Glucose 6-phosphate (R00959, EC 5.4.2.2). Catalysed by phosphoglucomutase: pgm (V6L78_19205).
3) D-Glucose 1-phosphate => UDP-glucose. UTP + D-Glucose 1-phosphate <=> Diphosphate + UDP-glucose (R00289, EC 2.7.7.9). Catalysed by UTP--glucose-1-phosphate uridylyltransferase: galU (V6L78_18455).

GDP-D-Rha biosynthesis, GDP-Man => GDP-D-Rha (module M01018, complete in this genome):
1) GDP-mannose => GDP-4-dehydro-6-deoxy-D-mannose. GDP-mannose <=> GDP-4-dehydro-6-deoxy-D-mannose + H2O (R00888, EC 4.2.1.47). Catalysed by GDPmannose 4,6-dehydratase: gmd (V6L78_11755).
2) GDP-4-dehydro-6-deoxy-D-mannose => GDP-6-deoxy-D-mannose. GDP-6-deoxy-D-mannose + NAD+ <=> GDP-4-dehydro-6-deoxy-D-mannose + NADH + H+ (R03397, EC 1.1.1.281). Catalysed by GDP-4-dehydro-6-deoxy-D-mannose reductase: V6L78_11760. Alternatively: GDP-6-deoxy-D-mannose + NADP+ <=> GDP-4-dehydro-6-deoxy-D-mannose + NADPH + H+ (R03399, EC 1.1.1.281). Catalysed by GDP-4-dehydro-6-deoxy-D-mannose reductase: V6L78_11760.

ADP-LDmanHep biosynthesis, sedoheptulose-7P => ADP-LDmanHep (module M00064, partly present):
1) Sedoheptulose 7-phosphate <=> D-glycero-beta-D-manno-Heptose 7-phosphate (R05645, EC 5.3.1.28). Catalysed by D-sedoheptulose 7-phosphate isomerase: V6L78_29945.
2) D-glycero-beta-D-manno-Heptose 7-phosphate => D-glycero-beta-D-manno-Heptose 1,7-bisphosphate. ATP + D-glycero-beta-D-manno-Heptose 7-phosphate <=> ADP + D-glycero-beta-D-manno-Heptose 1,7-bisphosphate (R05646, EC 2.7.1.167). Catalysed by D-beta-D-heptose 7-phosphate kinase / D-beta-D-heptose 1-phosphate adenosyltransferase: hldE (V6L78_00970).
3) D-glycero-beta-D-manno-Heptose 1,7-bisphosphate => D-glycero-beta-D-manno-Heptose 1-phosphate. D-glycero-beta-D-manno-Heptose 1,7-bisphosphate + H2O <=> D-glycero-beta-D-manno-Heptose 1-phosphate + Orthophosphate (R05647, EC 3.1.3.82). Catalysed by D-glycero-D-manno-heptose 1,7-bisphosphate phosphatase: gmhB (V6L78_03240).
4) D-glycero-beta-D-manno-Heptose 1-phosphate => ADP-D-glycero-beta-D-manno-heptose. ATP + D-glycero-beta-D-manno-Heptose 1-phosphate <=> Diphosphate + ADP-D-glycero-beta-D-manno-heptose (R05644, EC 2.7.7.70). Catalysed by D-beta-D-heptose 7-phosphate kinase / D-beta-D-heptose 1-phosphate adenosyltransferase: hldE.
5) ADP-D-glycero-beta-D-manno-heptose => ADP-L-glycero-beta-D-manno-heptose. Reaction R05176. No gene is listed for this step.

CDP-Abe biosynthesis, Glc-1P => CDP-Abe (module M01030, partly present):
1) D-Glucose 1-phosphate => CDP-glucose. CTP + D-Glucose 1-phosphate <=> Diphosphate + CDP-glucose (R00956, EC 2.7.7.33). Catalysed by glucose-1-phosphate cytidylyltransferase: rfbF (V6L78_11790).
2) CDP-glucose => CDP-4-dehydro-6-deoxy-D-glucose. CDP-glucose <=> CDP-4-dehydro-6-deoxy-D-glucose + H2O (R02426, EC 4.2.1.45). Catalysed by CDP-glucose 4,6-dehydratase: rfbG (V6L78_11805).
3) CDP-4-dehydro-6-deoxy-D-glucose => CDP-4-dehydro-3,6-dideoxy-D-glucose. CDP-4-dehydro-3,6-dideoxy-D-glucose + NAD+ + H2O <=> CDP-4-dehydro-6-deoxy-D-glucose + NADH + H+ (R03391, EC 1.17.1.1). Catalysed by CDP-4-dehydro-6-deoxyglucose reductase, E3: V6L78_04535. Alternatively: CDP-4-dehydro-3,6-dideoxy-D-glucose + NADP+ + H2O <=> CDP-4-dehydro-6-deoxy-D-glucose + NADPH + H+ (R03392, EC 1.17.1.1). Catalysed by CDP-4-dehydro-6-deoxyglucose reductase, E3: V6L78_04535.
4) CDP-4-dehydro-3,6-dideoxy-D-glucose => CDP-abequose. Reaction R08711. No gene is listed for this step.

Und-P-alpha-L-Ara4N biosynthesis, UDP-Glc => UDP-L-Ara4FN => Und-P-alpha-L-Ara4N (module M00761, partly present):
1) UDP-glucose => UDP-glucuronate. UDP-glucose + H2O + 2 NAD+ <=> UDP-glucuronate + 2 NADH + 2 H+ (R00286, EC 1.1.1.22). Catalysed by UDPglucose 6-dehydrogenase: V6L78_18770.
2) UDP-glucuronate => UDP-L-Ara4O. UDP-glucuronate + NAD+ <=> UDP-L-Ara4O + CO2 + NADH + H+ (R07658, EC 1.1.1.305). Catalysed by UDP-4-amino-4-deoxy-L-arabinose formyltransferase / UDP-glucuronic acid dehydrogenase (UDP-4-keto-hexauronic acid decarboxylating): arnA (V6L78_18795).
3) UDP-L-Ara4O => UDP-L-Ara4N. Reaction R07659. No gene is listed for this step.
4) UDP-L-Ara4N => UDP-L-Ara4FN. 10-Formyltetrahydrofolate + UDP-L-Ara4N <=> Tetrahydrofolate + UDP-L-Ara4FN (R07660, EC 2.1.2.13). Catalysed by UDP-4-amino-4-deoxy-L-arabinose formyltransferase / UDP-glucuronic acid dehydrogenase (UDP-4-keto-hexauronic acid decarboxylating): arnA.
5) UDP-L-Ara4FN => Undecaprenyl phosphate alpha-L-Ara4FN. UDP-L-Ara4FN + di-trans,poly-cis-Undecaprenyl phosphate <=> Undecaprenyl phosphate alpha-L-Ara4FN + UDP (R07661, EC 2.4.2.53). Catalysed by undecaprenyl-phosphate 4-deoxy-4-formamido-L-arabinose transferase: arnC (V6L78_18800).
6) Undecaprenyl phosphate alpha-L-Ara4FN => Undecaprenyl phosphate alpha-L-Ara4N. Undecaprenyl phosphate alpha-L-Ara4FN + H2O <=> Undecaprenyl phosphate alpha-L-Ara4N + Formate (R07662, EC 3.5.1.-). Catalysed by undecaprenyl phosphate-alpha-L-ara4FN deformylase: arnD (V6L78_18790).

GDP-D-Rha4N biosynthesis, Fru-6P => GDP-D-Rha4N (module M01006, partly present):
1) D-Fructose 6-phosphate <=> D-Mannose 6-phosphate. D-Mannose 6-phosphate <=> D-Fructose 6-phosphate (R00772, EC 5.3.1.8). Catalysed by mannose-1-phosphate guanylyltransferase / mannose-6-phosphate isomerase: V6L78_11735, V6L78_23640, V6L78_29710.
2) D-Mannose 6-phosphate => D-Mannose 1-phosphate. Reaction R01818. No gene is listed for this step.
3) D-Mannose 1-phosphate => GDP-mannose. GTP + D-Mannose 1-phosphate <=> Diphosphate + GDP-mannose (R00885, EC 2.7.7.13). Catalysed by mannose-1-phosphate guanylyltransferase / mannose-6-phosphate isomerase: V6L78_11735, V6L78_23640, V6L78_29710.
4) GDP-mannose => GDP-4-dehydro-6-deoxy-D-mannose. Reaction R00888 (gmd), as in step 1 of module M01018.
5) GDP-4-dehydro-6-deoxy-D-mannose => GDP-4-amino-4,6-dideoxy-alpha-D-mannose. Reaction R10460. No gene is listed for this step.

GDP-DDmanHep biosynthesis, sedoheptulose-7P => GDP-DDmanHep (module M01028, partly present):
1) Sedoheptulose 7-phosphate <=> D-glycero-alpha-D-manno-Heptose 7-phosphate (R09769, EC 5.3.1.28). Catalysed by D-sedoheptulose 7-phosphate isomerase: V6L78_29945.
2) D-glycero-alpha-D-manno-Heptose 7-phosphate => D-glycero-alpha-D-manno-Heptose 1,7-bisphosphate. Reaction R09770. No gene is listed for this step.
3) D-glycero-alpha-D-manno-Heptose 1,7-bisphosphate => D-glycero-alpha-D-manno-Heptose 1-phosphate. D-glycero-alpha-D-manno-Heptose 1,7-bisphosphate + H2O <=> D-glycero-alpha-D-manno-Heptose 1-phosphate + Orthophosphate (R09771, EC 3.1.3.83). Catalysed by D-glycero-D-manno-heptose 1,7-bisphosphate phosphatase: gmhB.
4) D-glycero-alpha-D-manno-Heptose 1-phosphate => GDP-D-glycero-alpha-D-manno-heptose. Reaction R09772. No gene is listed for this step.

Further reactions:
  UDP-N-acetyl-alpha-D-glucosamine => UDP-2-acetamido-4-dehydro-2,6-dideoxyglucose. UDP-N-acetyl-alpha-D-glucosamine <=> UDP-2-acetamido-4-dehydro-2,6-dideoxyglucose + H2O (R10266, EC 4.2.1.135). Catalysed by UDP-N-acetylglucosamine 4,6-dehydratase: V6L78_24065, V6L78_25805.
  UDP-glucose <=> UDP-alpha-D-galactose (R00291, EC 5.1.3.2). Catalysed by UDP-glucose 4-epimerase: V6L78_00965.
  GDP-mannose => GDP-D-mannuronate. GDP-mannose + H2O + 2 NAD+ <=> GDP-D-mannuronate + 2 NADH + 2 H+ (R00880, EC 1.1.1.132). Catalysed by GDP-mannose 6-dehydrogenase: V6L78_29655.
  alpha-D-Glucose 6-phosphate <=> D-Fructose 6-phosphate (R13199, EC 5.3.1.9). Catalysed by glucose-6-phosphate isomerase: pgi (V6L78_08295).
  N-Acetyl-D-glucosamine => N-Acetyl-alpha-D-glucosamine 1-phosphate. N-Acetyl-D-glucosamine + ATP <=> N-Acetyl-alpha-D-glucosamine 1-phosphate + ADP (R08968, EC 2.7.1.162, 2.7.1.-). Catalysed by N-acetylmuramate 1-kinase: V6L78_06280.
  D-Fructose => D-Fructose 6-phosphate. ATP + D-Fructose <=> ADP + D-Fructose 6-phosphate (R00760, EC 2.7.1.4). Catalysed by fructokinase: V6L78_20725.

Modules complete in this genome:
  CMP-KDO biosynthesis, ribulose-5P => CMP-KDO (M00063)
  UDP-Glc biosynthesis, Glc => UDP-Glc (M00549)
  dTDP-L-Rha biosynthesis, Glc-1P => dTDP-L-Rha (M00793)
  UDP-L-FucNAc biosynthesis, UDP-GlcNAc => UDP-L-FucNAc (M00923)
  UDP-GlcNAc biosynthesis, prokaryotes, Fru-6P => UDP-GlcNAc (M00909)
  UDP-MurNAc biosynthesis, Fru-6P => UDP-MurNAc (M00995)
  UDP-GalNAcA biosynthesis, UDP-GlcNAc => UDP-GalNAcA (M01036)
  UDP-MurNAc biosynthesis, anhMurNAc => UDP-MurNAc (M00996)
  GDP-D-Rha biosynthesis, GDP-Man => GDP-D-Rha (M01018)
